A KEGG organism pathway
Organism: Streptococcus parasanguinis FW213 (Prokaryotes > Bacteria > Bacilli > Streptococcus)
The steps and any description are KEGG's general ones. This genome's genes are matched to them by orthology.

## Reaction sequence 1 (genes listed for only part of it)
Step 1: L-Aspartate => 4-Phospho-L-aspartate. ATP + L-Aspartate <=> ADP + 4-Phospho-L-aspartate (R00480, EC 2.7.2.4). Catalysed by aspartate kinase: lysC (Spaf_0150).
Step 2: 4-Phospho-L-aspartate => L-Aspartate 4-semialdehyde. L-Aspartate 4-semialdehyde + Orthophosphate + NADP+ <=> 4-Phospho-L-aspartate + NADPH + H+ (R02291, EC 1.2.1.11). Catalysed by aspartate-semialdehyde dehydrogenase: Spaf_1077.
Step 3: L-Aspartate 4-semialdehyde <=> L-Homoserine. L-Homoserine + NAD+ <=> L-Aspartate 4-semialdehyde + NADH + H+ (R01773, EC 1.1.1.3). Catalysed by homoserine dehydrogenase: thrA (Spaf_1284). Alternatively: L-Homoserine + NADP+ <=> L-Aspartate 4-semialdehyde + NADPH + H+ (R01775, EC 1.1.1.3). Catalysed by homoserine dehydrogenase: thrA.
Step 4: L-Homoserine <=> O-Succinyl-L-homoserine. Succinyl-CoA + L-Homoserine <=> CoA + O-Succinyl-L-homoserine (R01777, EC 2.3.1.46). Catalysed by homoserine O-succinyltransferase/O-acetyltransferase: metA (Spaf_1361).
Step 5: O-Succinyl-L-homoserine => L-Cystathionine. O-Succinyl-L-homoserine + L-Cysteine <=> L-Cystathionine + Succinate (R03260, EC 2.5.1.48). Catalysed by cystathionine gamma-synthase: metB (Spaf_1549).
Step 6: From the product of step 3: L-Homoserine => O-Phospho-L-homoserine. ATP + L-Homoserine <=> ADP + O-Phospho-L-homoserine (R01771, EC 2.7.1.39). Catalysed by homoserine kinase: thrB (Spaf_1283).
Step 7: O-Phospho-L-homoserine => L-Cystathionine. Reaction R13363. No gene is listed for this step.
Step 8: L-Cystathionine => L-Homocysteine. L-Cystathionine + H2O <=> L-Homocysteine + Ammonia + Pyruvate (R01286, EC 4.4.1.13). Catalysed by cysteine-S-conjugate beta-lyase: patB (Spaf_1548).
Step 9: L-Homocysteine => L-Methionine. 5-Methyltetrahydropteroyltri-L-glutamate + L-Homocysteine <=> Tetrahydropteroyltri-L-glutamate + L-Methionine (R04405, EC 2.1.1.14). Catalysed by 5-methyltetrahydropteroyltriglutamate--homocysteine methyltransferase: metE (Spaf_1726).

## Reaction sequence 2
Step 1: L-Serine <=> O-Acetyl-L-serine. L-Serine + Acetyl-CoA <=> O-Acetyl-L-serine + CoA (R00586, EC 2.3.1.30). Catalysed by serine O-acetyltransferase: cysE (Spaf_0432).
Step 2: O-Acetyl-L-serine + Hydrogen sulfide => L-Cysteine. O-Acetyl-L-serine + Hydrogen sulfide <=> L-Cysteine + Acetate (R00897, EC 2.5.1.47). Catalysed by cysteine synthase: cysK (Spaf_0237).

## Reaction sequence 3 (genes listed for only part of it)
Step 1: L-Methionine => S-Adenosyl-L-methionine. Orthophosphate + Diphosphate + S-Adenosyl-L-methionine <=> ATP + L-Methionine + H2O (R00177, EC 2.5.1.6). Catalysed by S-adenosylmethionine synthetase: metK (Spaf_0843).
Step 2: S-Adenosyl-L-methionine => S-Adenosyl-L-homocysteine. Reaction R10404. No gene is listed for this step.
Step 3: S-Adenosyl-L-homocysteine => S-Ribosyl-L-homocysteine. S-Adenosyl-L-homocysteine + H2O <=> S-Ribosyl-L-homocysteine + Adenine (R00194, EC 3.2.2.9). Catalysed by adenosylhomocysteine nucleosidase: mtnN (Spaf_0677).
Step 4: S-Ribosyl-L-homocysteine => L-Homocysteine. S-Ribosyl-L-homocysteine <=> (S)-4,5-Dihydroxypentane-2,3-dione + L-Homocysteine (R01291, EC 4.4.1.21). Catalysed by S-ribosylhomocysteine lyase: luxS (Spaf_0221).
Step 5: L-Homocysteine => L-Cystathionine. Reaction R10305. No gene is listed for this step.
Step 6: L-Cystathionine <=> L-Cysteine. Reaction R01001. No gene is listed for this step.

## Further reactions
* 5'-Methylthioadenosine => 5-Methylthio-D-ribose. 5'-Methylthioadenosine + H2O <=> Adenine + 5-Methylthio-D-ribose (R01401, EC 3.2.2.9). Catalysed by adenosylhomocysteine nucleosidase: mtnN.
* S-Adenosyl-L-methionine => S-Adenosyl-L-homocysteine. S-Adenosyl-L-methionine + DNA cytosine <=> S-Adenosyl-L-homocysteine + 5-Methylcytosine in DNA (R04858, EC 2.1.1.37). Catalysed by DNA (cytosine-5)-methyltransferase 1: Spaf_1137, Spaf_1188.
* L-Homoserine => O-Acetyl-L-homoserine. Acetyl-CoA + L-Homoserine <=> CoA + O-Acetyl-L-homoserine (R01776, EC 2.3.1.31). Catalysed by homoserine O-succinyltransferase/O-acetyltransferase: metA.
* O-Acetyl-L-homoserine => L-Homocysteine. O-Acetyl-L-homoserine + Thiosulfate + Thioredoxin + H+ <=> L-Homocysteine + Sulfite + Thioredoxin disulfide + Acetate (R02026). Catalysed by cystathionine gamma-synthase: metB.
* O-Acetyl-L-homoserine => L-Cystathionine. O-Acetyl-L-homoserine + L-Cysteine <=> L-Cystathionine + Acetate (R03217, EC 2.5.1.48). Catalysed by cystathionine gamma-synthase: metB.
* O-Succinyl-L-homoserine => 2-Oxobutanoate. O-Succinyl-L-homoserine + H2O <=> 2-Oxobutanoate + Succinate + Ammonia (R00999, EC 2.5.1.48). Catalysed by cystathionine gamma-synthase: metB.
* 2-Oxobutanoate <=> (S)-2-Aminobutanoate. (S)-2-Aminobutanoate + 2-Oxoglutarate <=> 2-Oxobutanoate + L-Glutamate (R10991, EC 2.6.1.42). Catalysed by branched-chain amino acid aminotransferase: ilvE (Spaf_0972).
* O-Succinyl-L-homoserine => L-Homocysteine. O-Succinyl-L-homoserine + Hydrogen sulfide <=> L-Homocysteine + Succinate (R01288, EC 2.5.1.48). Catalysed by cystathionine gamma-synthase: metB.
* L-Cysteine <=> Pyruvate. L-Cysteine + H2O <=> Hydrogen sulfide + Pyruvate + Ammonia (R00782, EC 4.4.1.13). Catalysed by cysteine-S-conjugate beta-lyase: patB.
* Mercaptopyruvate => 3-Mercaptolactate. 3-Mercaptolactate + NAD+ <=> Mercaptopyruvate + NADH + H+ (R03104, EC 1.1.1.27). Catalysed by L-lactate dehydrogenase: Spaf_0644, ldh (Spaf_0976).
* L-Cystine => Thiocysteine. L-Cystine + H2O <=> Pyruvate + Ammonia + Thiocysteine (R02408, EC 4.4.1.13). Catalysed by cysteine-S-conjugate beta-lyase: patB.
* L-Serine => Dehydroalanine. L-Serine <=> Dehydroalanine + H2O (R00590, EC 4.3.1.17). Catalysed by L-serine dehydratase: sdaAB (Spaf_2088), sdaAA (Spaf_2089).
* O-Phospho-L-serine => L-Cysteine. O-Phospho-L-serine + Hydrogen sulfide <=> L-Cysteine + Orthophosphate (R07274, EC 2.5.1.47). Catalysed by cysteine synthase: cysK.
* L-Methionine S-oxide => L-Methionine. L-Methionine + Thioredoxin disulfide + H2O <=> L-Methionine S-oxide + Thioredoxin (R02025, EC 1.8.4.14). Catalysed by L-methionine (R)-S-oxide reductase: Spaf_1340.

This pathway is Cysteine and methionine metabolism - Streptococcus parasanguinis FW213.
KEGG pathway scf00270
Class: Metabolism > Amino acid metabolism

Cysteine and methionine are sulfur-containing amino acids. Cysteine is synthesized from serine through different pathways in different organism groups. In bacteria and plants, cysteine is converted from serine (via acetylserine) by transfer of hydrogen sulfide. In animals, methionine-derived homocysteine is used as sulfur source and its condensation product with serine (cystathionine) is converted to cysteine. Cysteine is metabolized to pyruvate in multiple routes. Methionine is an essential amino acid, which animals cannot synthesize. In bacteria and plants, methionine is synthesized from aspartate. S-Adenosylmethionine (SAM), synthesized from methionine and ATP, is a methyl group donor in many important transfer reactions including DNA methylation for regulation of gene expression. SAM may also be used to regenerate methionine in the methionine salvage pathway.

## Modules complete in this genome
* Cysteine biosynthesis, serine => cysteine (M00021)
* Methionine biosynthesis, aspartate => homoserine => methionine (M00017)
